RA11 (SystemsBioinformatics/pub-data): TCA cycle II (plants and fungi)
Organism: Pseudomonas putida KT2440
7 reactions and 13 genes.

reaction | equation | compartment | EC | gene rule | PMID
SUCCCOASYN-RXN: succinyl-CoA synthetase;succinyl-CoA synthetase (ADP-forming);succinyl-CoA ligase;succinate-CoA ligase;Succinyl-CoA ligase | ATP + CoA + succinate <-> ADP + phosphate + succinyl-CoA | system | 6.2.1.5 | PP_4185 or PP_4186 | -
MALATE-DEH-RXN: malate dehydrogenase;malate dehydrogenase (NAD);malate dehydrogenase (NAD-linked) | (S)-malate + NAD+ <-> NADH + oxaloacetate + H+ | system | 1.1.1.37 | PP_0654 | -
CITSYN-RXN: citrate synthase; | acetyl-CoA + oxaloacetate + H2O -> citrate + CoA + H+ | system | 2.3.3.16, 2.3.3.1 | PP_4194 | -
ACONITATEDEHYDR-RXN: aconitase;citrate hydro-lyase (cis-aconitate-forming);aconitate hydratase;citrate dehydratase;Cytoplasmic aconitate hydratase | citrate <-> cis-aconitate + H2O | system | - | PP_2112 or PP_2336 or PP_2339 | -
ACONITATEHYDR-RXN: aconitate hydratase;D-threo-isocitrate hydro-lyase (cis-aconitate-forming);aconitase | cis-aconitate + H2O <-> D-threo-isocitrate | system | - | PP_2112 or PP_2336 or PP_2339 | -
2OXOGLUTARATEDEH-RXN: dihydrolipoamide dehydrogenase;2-ketoglutarate dehydrogenase;2-oxoglutarate dehydrogenase | 2-oxoglutarate + CoA + NAD+ -> CO2 + NADH + succinyl-CoA | system | - | PP_4187 or PP_4188 or PP_4189 | -
FUMHYDR-RXN: fumarase;fumarase B;fumarate hydratase;fumarase C;;fumarase A | (S)-malate <-> fumarate + H2O | system | 4.2.1.2 | PP_0897 or PP_0944 or PP_1755 | -